Galactose metabolism in an organism or community that the file does not name
Subsystem of GCF_001422545 (apachecolab/GEM-Generation-Pipeline), a genome-scale metabolic model of an organism or community that the file does not name. It holds 5 reactions and 5 genes.
The model file names no subsystems; reactions are grouped by the subsystem or pathway that their identifiers have in BiGG, VMH, KEGG or MetaCyc, so a group may be only a fragment of its pathway.

reaction | equation | compartment | EC | gene rule | PMID
CT6PT | CTP + D-Tagatose 6-phosphate -> CDP + H+ + D-Tagatose 1,6-biphosphate | cytosol | - | WP_056851725.1 | -
GALM2: Aldose 1-epimerase (galactose) | Beta D-Galactose -> D-Galactose | cytosol | 5.1.3.3 | WP_056849203.1 or WP_056849346.1 | -
GALT: Galactose 1 phosphate uridylyltransferase | Alpha-D-Galactose 1-phosphate + H+ + UTP <-> Diphosphate + UDPgalactose | cytosol | 2.7.7.10, 2.7.7.64 | WP_082455022.1 | -
RAFGH: Raffinose galactohydrolase | H2O + Raffinose -> D-Galactose + Sucrose | cytosol | 3.2.1.22 | WP_082455003.1 | -
UT6PT | D-Tagatose 6-phosphate + UTP -> H+ + D-Tagatose 1,6-biphosphate + UDP | cytosol | - | WP_056851725.1 | -

Genes: WP_056851725.1, WP_056849203.1, WP_056849346.1, WP_082455022.1, WP_082455003.1